SRR9274770.asm1 (Gibbons-Lab/2021_microbiome_course_data): Alternate Carbon, Levulinate Metabolism
Organism: an organism or community that the file does not name
7 reactions and 2 genes.
The model file names no subsystems; reactions are grouped by the subsystem or pathway that their identifiers have in BiGG, VMH, KEGG or MetaCyc, so a group may be only a fragment of its pathway.

- 4 Oxopentanoate + ATP + Coenzyme A → 4 Oxopentanoyl CoA + AMP + Diphosphate in the cytosol. Levulinate CoA ligase, encoded by k79_156_32.
- 4 Oxopentanoyl CoA + H+ + Nicotinamide adenine dinucleotide - reduced → 4 Hydroxypentanoyl CoA + Nicotinamide adenine dinucleotide in the cytosol. 4 Oxopentanoyl CoA 4 dehydrogenase (NAD), encoded by k79_242_12.
- 4 Hydroxypentanoyl CoA + ATP → 4 Phosphooxypentanoyl CoA + ADP + H+ in the cytosol. 4 Hydroxypentanoyl CoA kinase, no gene assigned.
- 4 Phosphooxypentanoyl CoA → 3 Pentenoyl CoA + Phosphate in the cytosol. 4 (Phosphooxy pentanoyl CoA mutase, no gene assigned.
- 3 Pentenoyl CoA ⇌ 2 Pentenoyl CoA in the cytosol. 4 (Phosphooxy pentanoyl CoA mutase, no gene assigned.
- 2 Pentenoyl CoA + H2O → 3-Hydroxypentoyl-CoA in the cytosol. 4 (Phosphooxy pentanoyl CoA mutase, no gene assigned.
- 4 Oxopentanoyl CoA + H+ + Nicotinamide adenine dinucleotide phosphate - reduced → 4 Hydroxypentanoyl CoA + Nicotinamide adenine dinucleotide phosphate in the cytosol. 4 Oxopentanoyl CoA 4 dehydrogenase (NADP), encoded by k79_242_12.